Generated by homology with MetaCyc database (JunGeng/Microbiota-D3): type I lipoteichoic acid biosynthesis (S. aureus)
Organism: Faecalibacterium prausnitzii
3 reactions and 3 genes.

1. UTP-glucose-1-phosphate uridylyltransferase;UTP--glucose-1-phosphate uridylyltransferase;UDP-glucose pyrophosphorylase;UTPmdashglucose-1-phosphate uridylyltransferase;UTP:glucose-1-phosphate uridylyltransferase;UDP-galactose/glucose pyrophosphorylase;UDP-D-glucose pyrophosphorylase, EC 2.7.7.64, 2.7.7.9
   alpha-D-glucopyranose 1-phosphate + H+ + UTP <-> UDP-alpha-D-glucose + diphosphate  (system)
   Genes: WP_035393570.1
   Evidence: PMID 16829585

2. phosphatidate cytidylyltransferase;CTP:phosphatidate cytidyltransferase;CDP-diacylglycerol synthase, EC 2.7.7.41
   CTP + 1-acyl-2-hexadecenoyl-sn-glycero-3-phosphate + H+ -> CDP-DAG + diphosphate  (system)
   Genes: WP_005933875.1

3. CDP-diacylglycerol glycerol-3-phosphate 3-phosphatidyltransferase;phosphatidylglycerophosphate synthase;CDP-diacylglycerol--glycerol-3-phosphate 3-phosphatidyltransferase;phosphatidylglycerolphosphate synthase, EC 2.7.8.5
   CDP-DAG + sn-glycerol 3-phosphate -> CMP + 1-(3-sn-phosphatidyl)-sn-glycerol 3-phosphate + H+  (system)
   Genes: WP_005934882.1